tarmod2 (hongzhonglu/AlphaGEM): Carnitine metabolism
Organism: Saccharomyces cerevisiae S288C
3 reactions and 3 genes.

1. carnitine O-acetyltransferase (r_0252), EC 2.3.1.7
   (R)-carnitine + acetyl-CoA -> coenzyme A + O-acetylcarnitine  (cytosol)
   Genes: Q59T80 or Q59MQ8
   Evidence: PMID 11329169
   KEGG R02396; MetaNetX MNXR96926

2. carnitine O-acetyltransferase (r_0253), EC 2.3.1.7
   (R)-carnitine + acetyl-CoA -> coenzyme A + O-acetylcarnitine  (compartment p)
   Genes: Q5AMQ5
   KEGG R02396; MetaNetX MNXR96926

3. carnitine O-acetyltransferase (r_0254), EC 2.3.1.7
   coenzyme A + O-acetylcarnitine -> (R)-carnitine + acetyl-CoA  (mitochondrion)
   Genes: Q5AMQ5
   KEGG R02396; MetaNetX MNXR96926

Genes: Q59T80, Q59MQ8, Q5AMQ5